# Other glycan degradation - Mannheimia varigena USDA-ARS-USMARC-1388
KEGG pathway mve00511
Organism: Mannheimia varigena USDA-ARS-USMARC-1388 (Prokaryotes > Bacteria > other Gammaproteobacteria > Mannheimia)
Projected from a reference pathway through KEGG orthologs, so not all of it need apply to this organism.
Only part of this genome's gene assignments is listed here.
Class: Metabolism > Glycan biosynthesis and metabolism

## Genes
X875_2510: beta-galactosidase [K01190; EC 3.2.1.23]
